Glycine, serine, alanine, and threonine metabolism in Bacillus amyloliquefaciens TA208
Subsystem of AGORA2 Bacillus amyloliquefaciens TA208, a genome-scale metabolic model of Bacillus amyloliquefaciens TA208, version 2.01. It holds 23 reactions and 24 genes.

reaction | equation | compartment | EC | gene rule | PMID
aspartate kinase, irreversible | L-aspartate + ATP -> 4-Phospho-L-aspartate + ADP | cytosol | - | BAMTA208_RS08480 or BAMTA208_RS13445 or BAMTA208_RS01810 | -
aspartate-semialdehyde dehydrogenase | L-Aspartate 4-semialdehyde + Nicotinamide adenine dinucleotide phosphate + hydrogenphosphate <-> 4-Phospho-L-aspartate + proton + Nicotinamide adenine dinucleotide phosphate - reduced | cytosol | 1.2.1.11 | BAMTA208_RS08485 | -
betaine-aldehyde dehydrogenase | betaine aldehyde + Water + Nicotinamide adenine dinucleotide -> glycine betaine + 2 proton + Nicotinamide adenine dinucleotide - reduced | cytosol | 1.2.1.8 | BAMTA208_RS14660 | -
betaine-aldehyde dehydrogenase | betaine aldehyde + Water + Nicotinamide adenine dinucleotide phosphate -> glycine betaine + 2 proton + Nicotinamide adenine dinucleotide phosphate - reduced | cytosol | 1.2.1.8 | BAMTA208_RS14660 | -
homoserine dehydrogenase (NADH) | L-homoserine + Nicotinamide adenine dinucleotide <-> L-Aspartate 4-semialdehyde + proton + Nicotinamide adenine dinucleotide - reduced | cytosol | 1.1.1.3 | BAMTA208_RS15750 | -
homoserine dehydrogenase (NADPH) | L-homoserine + Nicotinamide adenine dinucleotide phosphate <-> L-Aspartate 4-semialdehyde + proton + Nicotinamide adenine dinucleotide phosphate - reduced | cytosol | 1.1.1.3 | BAMTA208_RS15750 | -
homoserine kinase | ATP + L-homoserine -> ADP + proton + O-phosphonato-L-homoserine(2-) | cytosol | 2.7.1.39 | BAMTA208_RS15740 or BAMTA208_RS03150 | -
Threonine Synthase | Water + O-phosphonato-L-homoserine(2-) -> hydrogenphosphate + L-threonine | cytosol | 4.2.3.1 | BAMTA208_RS15745 | -
L-threonine dehydrogenase | Nicotinamide adenine dinucleotide + L-threonine -> L-2-amino-3-oxobutanoic acid + proton + Nicotinamide adenine dinucleotide - reduced | cytosol | 1.1.1.103 | BAMTA208_RS08365 | -
glycine C-acetyltransferase | Acetyl-CoA + Glycine <-> L-2-amino-3-oxobutanoic acid + Coenzyme A | cytosol | 2.3.1.29 | BAMTA208_RS08360 | -
L-Threonine Deaminase | L-threonine -> 2-Oxobutanoate + Ammonium | cytosol | 4.3.1.19 | BAMTA208_RS06945 | -
3-Phospho-D-glycerateNAD+ 2-oxidoreductase | 3-Phospho-D-glycerate + Nicotinamide adenine dinucleotide <-> 3-phosphonatooxypyruvate(3-) + proton + Nicotinamide adenine dinucleotide - reduced | cytosol | 1.1.1.95 | BAMTA208_RS05440 | -
Phosphoserine Transaminase | 3-phosphonatooxypyruvate(3-) + L-glutamate -> 2-Oxoglutarate + O-Phospho-L-serine | cytosol | 2.6.1.52 | BAMTA208_RS04775 | -
Phosphoserine Phosphatase (L-Serine) | Water + O-Phospho-L-serine -> hydrogenphosphate + L-serine | cytosol | 3.1.3.3 | BAMTA208_RS02315 | -
glycine hydroxymethyltransferase | L-serine + 5,6,7,8-Tetrahydrofolate -> Glycine + Water + 5,10-Methylenetetrahydrofolate | cytosol | - | BAMTA208_RS18040 | -
glycine-cleavage complex | Glycine + proton + Lipoylprotein -> S-Aminomethyldihydrolipoylprotein + Carbon dioxide | cytosol | 1.4.4.2 | BAMTA208_RS12135 or BAMTA208_RS12140 | -
glycine cleavage complex | S-Aminomethyldihydrolipoylprotein + 5,6,7,8-Tetrahydrofolate -> Dihydrolipolprotein + 5,10-Methylenetetrahydrofolate + Ammonium | cytosol | 2.1.2.10 | BAMTA208_RS16005 and BAMTA208_RS12145 | -
glycine-cleavage complex | Dihydrolipolprotein + Nicotinamide adenine dinucleotide -> proton + Lipoylprotein + Nicotinamide adenine dinucleotide - reduced | cytosol | 1.8.1.4 | (unknown gene and BAMTA208_RS16005) or (BAMTA208_RS16005 and BAMTA208_RS12135 and BAMTA208_RS12140) | -
serine-pyruvate aminotransferase | Pyruvate + L-serine <-> L-alanine + 3-hydroxypyruvate | cytosol | 2.6.1.51 | BAMTA208_RS15835 and BAMTA208_RS15835 | -
glycerate dehydrogenase | proton + 3-hydroxypyruvate + Nicotinamide adenine dinucleotide - reduced <-> D-glycerate + Nicotinamide adenine dinucleotide | cytosol | 1.1.1.29 | BAMTA208_RS07475 or BAMTA208_RS16990 | -
Glycerate dehydrogenase (NADP) | proton + 3-hydroxypyruvate + Nicotinamide adenine dinucleotide phosphate - reduced <-> D-glycerate + Nicotinamide adenine dinucleotide phosphate | cytosol | 1.1.1.79, 1.1.1.81 | BAMTA208_RS16990 or BAMTA208_RS07475 | -
phosphoserine phosphatase (d_Serine) | Water + D-O-Phosphoserine -> hydrogenphosphate + D-serine | cytosol | 3.1.3.3 | BAMTA208_RS02315 | -
d_Serine deaminase | D-serine -> Ammonium + Pyruvate | cytosol | 4.3.1.18 | BAMTA208_RS11725 | -

Genes: BAMTA208_RS08485, BAMTA208_RS08480, BAMTA208_RS13445, BAMTA208_RS01810, BAMTA208_RS14660, BAMTA208_RS12135, BAMTA208_RS12140, BAMTA208_RS16005, BAMTA208_RS12145, BAMTA208_RS18040, BAMTA208_RS08360, BAMTA208_RS07475, BAMTA208_RS16990, BAMTA208_RS15750, BAMTA208_RS15740, BAMTA208_RS03150, BAMTA208_RS05440, BAMTA208_RS04775, BAMTA208_RS02315, BAMTA208_RS11725, BAMTA208_RS15835, BAMTA208_RS08365, BAMTA208_RS06945, BAMTA208_RS15745